Lactobacillus agilis strain UMNLA4 (Tjmoutinho/Lactobacillus): Reactions with no subsystem (part 2 of 2)
Organism: Ligilactobacillus agilis
273 reactions and 205 genes.

- NADH + H+ + Menaquinone 8 -> NAD + Menaquinol 8 in the cytosol. NADH dehydrogenase (menaquinone-8 & 0 protons) (EC 1.6.5.3), encoded by 1601_._13_._peg_._1656 or 1601_._13_._peg_._1789 or 1601_._13_._peg_._1936.
- NADP + Thiomorpholine 3-carboxylate <-> NADPH + H+ + 3,4-Dehydrothiomorpholine-3-carboxylate in the cytosol. thiomorpholine-3-carboxylate:NADP+ 5,6-oxidoreductase (EC 1.5.1.25), encoded by 1601_._13_._peg_._1040.
- NAD + Thiomorpholine 3-carboxylate <-> NADH + H+ + 3,4-Dehydrothiomorpholine-3-carboxylate in the cytosol. thiomorpholine-3-carboxylate:NAD+ 5,6-oxidoreductase (EC 1.5.1.25), encoded by 1601_._13_._peg_._1040.
- NADH + H+ + 2-Demethylmenaquinone 8 -> NAD + 2-Demethylmenaquinol 8 in the cytosol. quinone reductase (EC 1.6.5.2, 1.6.5.3), encoded by 1601_._13_._peg_._1656 or 1601_._13_._peg_._1789 or 1601_._13_._peg_._1936.
- CMP-N-acetylneuraminate + GD1a <-> CMP + H+ + GT1b in the cytosol. rxn03185 (EC 2.4.99.8), encoded by 1601_._13_._peg_._237.
- NAD + (R)-Mandelate <-> NADH + H+ + Benzoylformate in the cytosol. rxn02687 (EC 1.1.1.379, 1.2.1.-), encoded by 1601_._13_._peg_._249.
- ATP + Volemulose <-> ADP + Sedoheptulose 1-phosphate in the cytosol. ATP:sedoheptulose 1-phosphotransferase (EC 2.7.1.3), encoded by 1601_._13_._peg_._1065.
- NADH + 2 H+ + Riboflavin <-> NAD + Reduced riboflavin in the cytosol. reduced-riboflavin:NAD+ oxidoreductase (EC 1.5.1.30, 1.5.1.41), encoded by 1601_._13_._peg_._240.
- H+ + ALCTT -> CO2 + ACTN in the cytosol. 2-Acetolactate carboxy-lyase (EC 4.1.1.5), encoded by 1601_._13_._peg_._596.
- NAD + TTP <-> NADP + H+ + dTDP in the cytosol. NAD kinase (dTTP) (EC 2.7.1.23), encoded by 1601_._13_._peg_._436.
- H2O + gly-pro-L -> Glycine + L-Proline in the cytosol. methionyl aminopeptidase, encoded by 1601_._13_._peg_._941 or 1601_._13_._peg_._244.
- L-Lactate + Ubiquinone-8 -> Pyruvate + Ubiquinol-8 in the cytosol. lactate oxidation (EC 1.1.2.3), encoded by 1601_._13_._peg_._1333 or 1601_._13_._peg_._1481.
- TPP + ALCTT <-> Pyruvate + 2-Hydroxyethyl-ThPP in the cytosol. 2-Acetolactate pyruvate-lyase (carboxylating) (EC 2.2.1.6), encoded by 1601_._13_._peg_._597.
- ATP + 1,2-Diisopentadecanoyl-sn-glycerol <-> ADP + 1,2-diisopentadecanoyl-sn-glycerol 3-phosphate in the cytosol. isopentadecanoyl-Diacylglycerol kinase (EC 2.7.1.107), encoded by 1601_._13_._peg_._1432.
- CTP + 1,2-diisopentadecanoyl-sn-glycerol 3-phosphate <-> PPi + H+ + CDP-1,2-diisopentadecanoylglycerol in the cytosol. isopentadecanoyl-phosphatidate cytidylyltransferase (EC 2.7.7.41), encoded by 1601_._13_._peg_._1368.
- Glycerol-3-phosphate + CDP-1,2-diisopentadecanoylglycerol <-> CMP + Diisopentadecanoylphosphatidylglycerophosphate in the cytosol. isopentadecanoyl-CDPdiacylglycerol:sn-glycerol-3-phosphate 3-phosphatidyltransferase (EC 2.7.8.5), encoded by 1601_._13_._peg_._1704.
- H2O + H+ + Biuret <-> CO2 + NH3 + Urea in the cytosol. Biuret amidohydrolase (EC 3.5.1.84), encoded by 1601_._13_._peg_._1212 or 1601_._13_._peg_._2119.
- ATP + 1,2-Diacyl-sn-glycerol dioctadec-11-enoyl <-> ADP + 1,2-dioctadec-11-enoyl-sn-glycerol 3-phosphate in the cytosol. diacylglycerol kinase (n-C18:1) (EC 2.7.1.107), encoded by 1601_._13_._peg_._1432.
- CTP + 1,2-dioctadec-11-enoyl-sn-glycerol 3-phosphate <-> PPi + H+ + CDP-1,2-dioctadec-11-enoylglycerol in the cytosol. CDP-diacylglycerol synthetase (n-C18:1) (EC 2.7.7.41), encoded by 1601_._13_._peg_._1368.
- Glycerol-3-phosphate + CDP-1,2-dioctadec-11-enoylglycerol <-> CMP + Phosphatidylglycerophosphate dioctadec-11-enoyl in the cytosol. Phosphatidylglycerol synthase (n-C18:1) (EC 2.7.8.5), encoded by 1601_._13_._peg_._1704.
- ATP + 1,2-Diacyl-sn-glycerol dihexadecanoyl <-> ADP + 1,2-dihexadecanoyl-sn-glycerol 3-phosphate in the cytosol. diacylglycerol kinase (n-C16:0) (EC 2.7.1.107), encoded by 1601_._13_._peg_._1432.
- CTP + 1,2-dihexadecanoyl-sn-glycerol 3-phosphate <-> PPi + H+ + CDP-1,2-dihexadecanoylglycerol in the cytosol. CDP-diacylglycerol synthetase (n-C16:0) (EC 2.7.7.41), encoded by 1601_._13_._peg_._1368.
- Glycerol-3-phosphate + CDP-1,2-dihexadecanoylglycerol <-> CMP + Phosphatidylglycerophosphate dihexadecanoyl in the cytosol. Phosphatidylglycerol synthase (n-C16:0) (EC 2.7.8.5), encoded by 1601_._13_._peg_._1704.
- 24 ATP + 24 D-Alanine + Isopentadecanoyllipoteichoic acid (n=24), linked, unsubstituted -> 24 PPi + 24 AMP + 48 H+ + Isopentadecanoyllipoteichoic acid (n=24), linked, D-alanine substituted in the cytosol. isopentadecanoyl-lipoteichoic acid synthesis (n=24), unlinked, D-alanine substituted, encoded by 1601_._13_._peg_._1713.
- NADH + H+ + 14-methyl-trans-pentadec-2-enoyl-ACP -> NAD + 14-methyl-pentadecanoyl-ACP in the cytosol. 14-methyl-trans-pentadec-2-enoyl-ACP:NAD+ oxidoreductase (A-specific) (EC 1.3.1.0), encoded by 1601_._13_._peg_._1690.
- ATP + NH3 + Undecaprenyl-diphospho-N-acetylmuramoyl-(N-acetylglucosamine)-L-alanyl-D-glutamyl-L-lysyl-D-alanyl-D-alanine -> ADP + Phosphate + H+ + Undecaprenyl-diphospho-N-acetylmuramoyl-(N-acetylglucosamine)-L-alanyl-D-glutaminyl-L-lysyl-D-alanyl-D-alanine in the cytosol. Undecaprenyl-diphospho-N-acetylmuramoyl-(N-acetylglucosamine)- (EC 6.3.1.2), encoded by 1601_._13_._peg_._524.
- NADH + H+ + 10-methyl-trans-undec-2-enoyl-ACP -> NAD + 10-methyl-undecanoyl-ACP in the cytosol. 10-methyl-trans-undec-2-enoyl-ACP:NAD+ oxidoreductase (A-specific) (EC 1.3.1.0), encoded by 1601_._13_._peg_._1690.
- Malonyl-acyl-carrierprotein- + 10-methyl-undecanoyl-ACP -> CO2 + ACP + 12-methyl-3-oxo-tridecanoyl-ACP in the cytosol. 10-methyl-undecanoyl-ACP:malonyl-[acyl-carrier-protein] C-acyltransferase (decarboxylating) (EC 2.3.1.0), encoded by (1601_._13_._peg_._1680 or 1601_._13_._peg_._1735) and 1601_._13_._peg_._1684.
- NADH + H+ + 6-methyl-trans-hept-2-enoyl-ACP -> NAD + 6-methyl-heptanoyl-ACP in the cytosol. 6-methyl-trans-hept-2-enoyl-ACP:NAD+ oxidoreductase (A-specific) (EC 1.3.1.0), encoded by 1601_._13_._peg_._1690.
- Malonyl-acyl-carrierprotein- + 6-methyl-heptanoyl-ACP -> CO2 + ACP + 8-methyl-3-oxo-nonanoyl-ACP in the cytosol. 6-methyl-heptanoyl-ACP:malonyl-[acyl-carrier-protein] C-acyltransferase (decarboxylating) (EC 2.3.1.0), encoded by (1601_._13_._peg_._1680 or 1601_._13_._peg_._1735) and 1601_._13_._peg_._1684.
- H+ + dATP + GMP <-> GDP + dADP in the cytosol. guanylate kinase (GMP:dATP), encoded by 1601_._13_._peg_._522.
- NAD + 5beta-Cholestane-3alpha,7alpha,26-triol <-> NADH + H+ + 3alpha,7alpha-Dihydroxy-5beta-cholestan-26-al in the cytosol. rxn03282 (EC 1.1.1.1), encoded by 1601_._13_._peg_._1467 or 1601_._13_._peg_._802 or 1601_._13_._peg_._873.
- H2O + Brachiose -> 2 D-Glucose in the cytosol. Isomaltose 6-alpha-D-glucanohydrolase (EC 3.2.1.10), encoded by 1601_._13_._peg_._661.
- -> RNA transcription in the cytosol. RNA transcription, encoded by 1601_._13_._peg_._1362 and 1601_._13_._peg_._1817 and 1601_._13_._peg_._1818 and 1601_._13_._peg_._1895 and 1601_._13_._peg_._355 and 1601_._13_._peg_._505 and 1601_._13_._peg_._764 and 1601_._13_._peg_._797 and 1601_._13_._peg_._798.
- H2O + N-Methylhexanamide <-> Methanamine + Hexanoate in the cytosol. N-Methylhexanamide amidohydrolase (EC 3.5.1.39), encoded by 1601_._13_._peg_._1705.
- alpha-D-Hexose 1-phosphate <-> alpha-D-Hexose 6-phosphate in the cytosol. alpha-D-Hexose 1-phosphate 1,6-phosphomutase (EC 5.4.2.2), encoded by 1601_._13_._peg_._663.
- Acetyl-CoA + Maltose -> CoA + Acetyl-maltose in the cytosol. Acetyl-CoA:maltose O-acetyltransferase (EC 2.3.1.79), encoded by 1601_._13_._peg_._426.
- 24 ATP + 24 D-Alanine + Isotetradecanoyllipoteichoic acid (n=24), linked, unsubstituted -> 24 PPi + 24 AMP + 48 H+ + Isotetradecanoyllipoteichoic acid (n=24), linked, D-alanine substituted in the cytosol. isotetradecanoyl-lipoteichoic acid synthesis (n=24), unlinked, D-alanine substituted, encoded by 1601_._13_._peg_._1713.
- H2O + Ala-Leu -> L-Alanine + L-Leucine in the cytosol. aminopeptidase (EC 3.4.13.18), encoded by 1601_._13_._peg_._941 or 1601_._13_._peg_._244.
- NAD + Secondary alcohol <-> NADH + H+ + Ketone in the cytosol. Secondary_alcohol:NAD+ oxidoreductase (EC 1.1.1.1), encoded by 1601_._13_._peg_._1467 or 1601_._13_._peg_._802 or 1601_._13_._peg_._873.
- -> Protein biosynthesis in the cytosol. Protein biosynthesis, encoded by (1601_._13_._peg_._1458 or 1601_._13_._peg_._536) and 1601_._13_._peg_._1060 and 1601_._13_._peg_._1089 and 1601_._13_._peg_._1095 and 1601_._13_._peg_._1197 and 1601_._13_._peg_._1297 and 1601_._13_._peg_._1319 and 1601_._13_._peg_._1320 and 1601_._13_._peg_._1326 and 1601_._13_._peg_._1436 and 1601_._13_._peg_._1462 and 1601_._13_._peg_._1463 and 1601_._13_._peg_._1497 and 1601_._13_._peg_._1596 and 1601_._13_._peg_._1597 and 1601_._13_._peg_._1618 and 1601_._13_._peg_._1808 and 1601_._13_._peg_._1852 and 1601_._13_._peg_._1854 and 1601_._13_._peg_._1855 and 1601_._13_._peg_._1865 and 1601_._13_._peg_._1879 and 1601_._13_._peg_._1896 and 1601_._13_._peg_._1903 and 1601_._13_._peg_._1905 and 1601_._13_._peg_._2240 and 1601_._13_._peg_._2241 and 1601_._13_._peg_._226 and 1601_._13_._peg_._246 and 1601_._13_._peg_._248 and 1601_._13_._peg_._265 and 1601_._13_._peg_._266 and 1601_._13_._peg_._276 and 1601_._13_._peg_._357 and 1601_._13_._peg_._358 and 1601_._13_._peg_._496 and 1601_._13_._peg_._500 and 1601_._13_._peg_._511 and 1601_._13_._peg_._518 and 1601_._13_._peg_._550 and 1601_._13_._peg_._551 and 1601_._13_._peg_._552 and 1601_._13_._peg_._572 and 1601_._13_._peg_._593 and 1601_._13_._peg_._734 and 1601_._13_._peg_._737 and 1601_._13_._peg_._754 and 1601_._13_._peg_._755 and 1601_._13_._peg_._763 and 1601_._13_._peg_._765 and 1601_._13_._peg_._766 and 1601_._13_._peg_._767 and 1601_._13_._peg_._772 and 1601_._13_._peg_._773 and 1601_._13_._peg_._774 and 1601_._13_._peg_._775 and 1601_._13_._peg_._776 and 1601_._13_._peg_._777 and 1601_._13_._peg_._778 and 1601_._13_._peg_._779 and 1601_._13_._peg_._780 and 1601_._13_._peg_._781 and 1601_._13_._peg_._782 and 1601_._13_._peg_._783 and 1601_._13_._peg_._784 and 1601_._13_._peg_._785 and 1601_._13_._peg_._786 and 1601_._13_._peg_._787 and 1601_._13_._peg_._788 and 1601_._13_._peg_._789 and 1601_._13_._peg_._790 and 1601_._13_._peg_._791 and 1601_._13_._peg_._794 and 1601_._13_._peg_._795 and 1601_._13_._peg_._835.
- Glycerol-3-phosphate + Menaquinone 8 -> Glycerone-phosphate + Menaquinol 8 in the cytosol. glycerol-3-phosphate dehydrogenase (menaquinone-8) (EC 1.1.99.5), encoded by 1601_._13_._peg_._1651.
- ATP + 1,2-Diisohexadecanoyl-sn-glycerol <-> ADP + 1,2-diisohexadecanoyl-sn-glycerol 3-phosphate in the cytosol. isohexadecanoyl-Diacylglycerol kinase (EC 2.7.1.107), encoded by 1601_._13_._peg_._1432.
- CTP + 1,2-diisohexadecanoyl-sn-glycerol 3-phosphate <-> PPi + H+ + CDP-1,2-diisohexadecanoylglycerol in the cytosol. isohexadecanoyl-phosphatidate cytidylyltransferase (EC 2.7.7.41), encoded by 1601_._13_._peg_._1368.
- Glycerol-3-phosphate + CDP-1,2-diisohexadecanoylglycerol <-> CMP + Diisohexadecanoylphosphatidylglycerophosphate in the cytosol. isohexadecanoyl-CDPdiacylglycerol:sn-glycerol-3-phosphate 3-phosphatidyltransferase (EC 2.7.8.5), encoded by 1601_._13_._peg_._1704.
- 24 ATP + 24 D-Alanine + Palmitoyllipoteichoic acid (n=24), linked, unsubstituted -> 24 PPi + 24 AMP + 48 H+ + Palmitoyllipoteichoic acid (n=24), linked, D-alanine substituted in the cytosol. palmitoyl-lipoteichoic acid synthesis (n=24), unlinked, D-alanine substituted, encoded by 1601_._13_._peg_._1713.
- ATP + 1,2-Diacyl-sn-glycerol dioctadecanoyl <-> ADP + 1,2-dioctadecanoyl-sn-glycerol 3-phosphate in the cytosol. diacylglycerol kinase (n-C18:0) (EC 2.7.1.107), encoded by 1601_._13_._peg_._1432.
- CTP + 1,2-dioctadecanoyl-sn-glycerol 3-phosphate <-> PPi + H+ + CDP-1,2-dioctadecanoylglycerol in the cytosol. CDP-diacylglycerol synthetase (n-C18:0) (EC 2.7.7.41), encoded by 1601_._13_._peg_._1368.
- Glycerol-3-phosphate + CDP-1,2-dioctadecanoylglycerol <-> CMP + Phosphatidylglycerophosphate dioctadecanoyl in the cytosol. Phosphatidylglycerol synthase (n-C18:0) (EC 2.7.8.5), encoded by 1601_._13_._peg_._1704.
- H2O + Phosphatidylglycerophosphate dioctadecanoyl -> Phosphate + H+ + Phosphatidylglycerol dioctadecanoyl in the cytosol. phosphatidylglycerol phosphate phosphatase (n-C18:0) (EC 3.1.3.27), no gene assigned.
- 2 Phosphatidylglycerol dioctadecanoyl -> Glycerol + Stearoylcardiolipin (B. subtilis) in the cytosol. stearoyl-cardiolipin synthase, no gene assigned.
- L-Serine + CDP-1,2-dioctadecanoylglycerol -> CMP + 2 H+ + phosphatidylserine dioctadecanoyl in the cytosol. Phosphatidylserine syntase (n-C18:0) (EC 2.7.8.8), no gene assigned.
- 2 H+ + phosphatidylserine dioctadecanoyl -> CO2 + phosphatidylethanolamine dioctadecanoyl in the cytosol. Phosphatidylserine decarboxylase (n-C18:0) (EC 4.1.1.65), no gene assigned.
- 24 ATP + 24 D-Alanine + Isohexadecanoyllipoteichoic acid (n=24), linked, unsubstituted -> 24 PPi + 24 AMP + 48 H+ + Isohexadecanoyllipoteichoic acid (n=24), linked, D-alanine substituted in the cytosol. isohexadecanoyl-lipoteichoic acid synthesis (n=24), unlinked, D-alanine substituted, encoded by 1601_._13_._peg_._1713.
- 5 H2O + Dextrin -> 6 D-Glucose in the cytosol. Maltodextrin glucosidase (dextrin), encoded by 1601_._13_._peg_._661.
- UDP-glucosamine <-> UDP-galactosamine in the cytosol. UDPglucosamine 4-epimerase (EC 5.1.3.16), encoded by 1601_._13_._peg_._1553 or 1601_._13_._peg_._969.
- H2O + Arbutin-6P <-> D-glucose-6-phosphate + Quinol in the cytosol. Arbutin 6-phosphate glucohydrolase (EC 3.2.1.86), encoded by 1601_._13_._peg_._1455 or 1601_._13_._peg_._1456 or 1601_._13_._peg_._1540 or 1601_._13_._peg_._868.
- H2O + Salicin-6P -> D-glucose-6-phosphate + Saligenin in the cytosol. 6-phospho-beta-glucosidase, encoded by 1601_._13_._peg_._1455 or 1601_._13_._peg_._1456 or 1601_._13_._peg_._1540 or 1601_._13_._peg_._868.
- ATP + Phycite <-> ADP + D-Erythritol 4-phosphate in the cytosol. ATP:erythritol 4-phosphotransferase (EC 2.7.1.27), encoded by 1601_._13_._peg_._1647 or 1601_._13_._peg_._1652.
- hexadecanoyl-acp + Malonyl-acyl-carrierprotein- -> CO2 + ACP + 3-Oxooctodecanoyl-ACP in the cytosol. 3-Oxooctodecanoyl-ACP:malonyl-[acyl-carrier-protein] C-acyltransferase (decarboxylating) (EC 2.3.1.0), encoded by (1601_._13_._peg_._1680 or 1601_._13_._peg_._1735) and 1601_._13_._peg_._1684.
- H2O + 5-Hydroxyisourate -> CO2 + H+ + (R)-Allantoin in the cytosol. rxn04132, no gene assigned.
- L-Lactate + Menaquinone 8 -> Pyruvate + Menaquinol 8 in the cytosol. L-Lactate dehydrogenase (menaquinone) (EC 1.1.2.3), encoded by 1601_._13_._peg_._1333 or 1601_._13_._peg_._1481.
- ATP + Viomycin <-> ADP + H+ + O-Phosphoviomycin in the cytosol. ATP:viomycin O-phosphotransferase (EC 2.7.1.103), encoded by 1601_._13_._peg_._1432.
- ATP + 1,2-Dianteisopentadecanoyl-sn-glycerol <-> ADP + 1,2-dianteisopentadecanoyl-sn-glycerol 3-phosphate in the cytosol. anteisopentadecanoyl-Diacylglycerol kinase (EC 2.7.1.107), encoded by 1601_._13_._peg_._1432.
- CTP + 1,2-dianteisopentadecanoyl-sn-glycerol 3-phosphate <-> PPi + H+ + CDP-1,2-dianteisopentadecanoylglycerol in the cytosol. anteisopentadecanoyl-phosphatidate cytidylyltransferase (EC 2.7.7.41), encoded by 1601_._13_._peg_._1368.
- Glycerol-3-phosphate + CDP-1,2-dianteisopentadecanoylglycerol <-> CMP + Dianteisopentadecanoylphosphatidylglycerophosphate in the cytosol. anteisopentadecanoyl-CDPdiacylglycerol:sn-glycerol-3-phosphate 3-phosphatidyltransferase (EC 2.7.8.5), encoded by 1601_._13_._peg_._1704.
- 24 ATP + 24 D-Alanine + Anteisopentadecanoyllipoteichoic acid (n=24), linked, unsubstituted -> 24 PPi + 24 AMP + 47 H+ + Anteisopentadecanoyllipoteichoic acid (n=24), linked, D-alanine substituted in the cytosol. anteisopentadecanoyl-lipoteichoic acid synthesis (n=24), unlinked, D-alanine substituted, encoded by 1601_._13_._peg_._1713.
- ATP + Protein histidine <-> ADP + H+ + Protein N-pros-phosphohistidine in the cytosol. ATP:protein-L-histidine N(pi)-phosphotransferase (EC 2.7.13.1), encoded by 1601_._13_._peg_._1316 or 1601_._13_._peg_._175 or 1601_._13_._peg_._2180.
- CMP-N-acetylneuraminate + GM2 <-> CMP + H+ + GD2 in the cytosol. rxn06750 (EC 2.4.99.8), encoded by 1601_._13_._peg_._237.
- NADH + H+ + 4-methyl-trans-pent-2-enoyl-ACP -> NAD + 4-methyl-pentanoyl-ACP in the cytosol. 4-methyl-trans-pent-2-enoyl-ACP:NAD+ oxidoreductase (A-specific) (EC 1.3.1.0), encoded by 1601_._13_._peg_._1690.
- Malonyl-acyl-carrierprotein- + 4-methyl-pentanoyl-ACP -> CO2 + ACP + 6-methyl-3-oxo-heptanoyl-ACP in the cytosol. 4-methyl-pentanoyl-ACP:malonyl-[acyl-carrier-protein] C-acyltransferase (decarboxylating) (EC 2.3.1.0), encoded by (1601_._13_._peg_._1680 or 1601_._13_._peg_._1735) and 1601_._13_._peg_._1684.
- NADH + H+ + 12-methyl-trans-tridec-2-enoyl-ACP -> NAD + 12-methyl-tridecanoyl-ACP in the cytosol. 12-methyl-trans-tridec-2-enoyl-ACP:NAD+ oxidoreductase (A-specific) (EC 1.3.1.0), encoded by 1601_._13_._peg_._1690.
- Malonyl-acyl-carrierprotein- + 12-methyl-tridecanoyl-ACP -> CO2 + ACP + 14-methyl-3-oxo-pentadecanoyl-ACP in the cytosol. 12-methyl-tridecanoyl-ACP:malonyl-[acyl-carrier-protein] C-acyltransferase (decarboxylating) (EC 2.3.1.0), encoded by (1601_._13_._peg_._1680 or 1601_._13_._peg_._1735) and 1601_._13_._peg_._1684.
- Protein serine <-> [Protein]-D-serine in the cytosol. [Protein]-L-serine epimerase (EC 5.1.1.16), encoded by 1601_._13_._peg_._1518.
- ADP + ribose-5-phosphate <-> Phosphate + ADPribose in the cytosol. ADP:D-ribose-5-phosphate adenylyltransferase (EC 2.7.7.35), encoded by 1601_._13_._peg_._1275 or 1601_._13_._peg_._2223.
- CMP-N-acetylneuraminate + alpha-N-Acetylneuraminyl-2,3-beta-D-galactosyl-R <-> CMP + H+ + alpha-N-Acetylneuraminyl-2,8-alpha-N-acetylneuraminyl-2,3-beta-D- galactosyl-R in the cytosol. CMP-N-acetylneuraminate:alpha-N-acetylneuraminyl-2,3-beta-D-galactoside alpha-2,8-N-acetylneuraminyltransferase (EC 2.4.99.8), encoded by 1601_._13_._peg_._237.
- 3-Lysolecithin <-> 2-Lysolecithin in the cytosol. Lysolecithin 2,3-acylmutase (EC 5.4.1.1), encoded by 1601_._13_._peg_._1990 or 1601_._13_._peg_._2045 or 1601_._13_._peg_._968.
- NAD + Dihydrolipoamide <-> NADH + H+ + Lipoamide in the cytosol. Dihydrolipoamide:NAD+ oxidoreductase (EC 1.8.1.4), encoded by 1601_._13_._peg_._891.
- ATP + 1,2-Diacyl-sn-glycerol didodecanoyl <-> ADP + 1,2-didodecanoyl-sn-glycerol 3-phosphate in the cytosol. diacylglycerol kinase (n-C12:0) (EC 2.7.1.107), encoded by 1601_._13_._peg_._1432.
- CTP + 1,2-didodecanoyl-sn-glycerol 3-phosphate <-> PPi + H+ + CDP-1,2-didodecanoylglycerol in the cytosol. CDP-diacylglycerol synthetase (n-C12:0) (EC 2.7.7.41), encoded by 1601_._13_._peg_._1368.
- Glycerol-3-phosphate + CDP-1,2-didodecanoylglycerol <-> CMP + Phosphatidylglycerophosphate didodecanoyl in the cytosol. Phosphatidylglycerol synthase (n-C12:0) (EC 2.7.8.5), encoded by 1601_._13_._peg_._1704.
- H2O + cellobiose 6-phoshate -> D-Glucose + D-glucose-6-phosphate in the cytosol. 6-phospho-beta-D-glucosyl-(1->4)-D-glucose 6-phosphoglucohydrolase (EC 3.2.1.86), encoded by (1601_._13_._peg_._1455 or 1601_._13_._peg_._1456 or 1601_._13_._peg_._1540 or 1601_._13_._peg_._868) or (1601_._13_._peg_._1455 or 1601_._13_._peg_._1456 or 1601_._13_._peg_._1540 or 1601_._13_._peg_._868).
- NADH + H+ + 8-methyl-trans-non-2-enoyl-ACP -> NAD + 8-methyl-nonanoyl-ACP in the cytosol. 8-methyl-trans-non-2-enoyl-ACP:NAD+ oxidoreductase (A-specific) (EC 1.3.1.0), encoded by 1601_._13_._peg_._1690.
- Malonyl-acyl-carrierprotein- + 8-methyl-nonanoyl-ACP -> CO2 + ACP + 10-methyl-3-oxo-undecanoyl-ACP in the cytosol. 8-methyl-nonanoyl-ACP:malonyl-[acyl-carrier-protein] C-acyltransferase (decarboxylating) (EC 2.3.1.0), encoded by (1601_._13_._peg_._1680 or 1601_._13_._peg_._1735) and 1601_._13_._peg_._1684.
- ATP + NH3 + Undecaprenyl-diphospho-N-acetylmuramoyl--N-acetylglucosamine-L-ala-D-glu-meso-2-6-diaminopimeloyl-D-ala-D-ala -> ADP + Phosphate + H+ + Undecaprenyl-diphospho-N-acetylmuramoyl-(N-acetylglucosamine)-L-alanyl-D-glutaminyl-meso-2,6-diaminopimeloyl-D-alanyl-D-alanine in the cytosol. Undecaprenyl-diphospho-N-acetylmuramoyl-(N-acetylglucosamine)- (EC 6.3.1.2), encoded by 1601_._13_._peg_._524.
- 45 CDPglycerol + N-Acetyl-beta-D-mannosaminyl-1,4-N-acetyl-D- glucosaminyldiphosphoundecaprenol <-> 45 CMP + 45 H+ + Prenol-45n teichoic acid in the cytosol. CDP-glycerol:poly(glycerophosphate) glycerophosphotransferase (EC 2.7.8.12), encoded by 1601_._13_._peg_._1600.
- 45 ATP + 45 D-Alanine + Prenol-45n teichoic acid -> 45 PPi + 45 AMP + 90 H+ + Prenol-45n teichoic acid-alanine substituted in the cytosol. D-alanine-poly(phosphoribitol) ligase (EC 6.1.1.13), encoded by 1601_._13_._peg_._1710 and 1601_._13_._peg_._1711 and 1601_._13_._peg_._1713.
- 45 UDP-glucose + Prenol-45n teichoic acid -> 45 UDP + Prenol-45n teichoic acid-glucose substituted in the cytosol. Poly(glycerol-phosphate) alpha-glucosyltransferase (EC 2.4.1.52), no gene assigned.
- AMP + Triphosphate <-> ADP + PPi in the cytosol. adenylate kinase (Inorganic triphosphate), encoded by 1601_._13_._peg_._769.
- H2O + 5-Hydroxyisourate -> CO2 + H+ + Allantoin in the cytosol. rxn04133, no gene assigned.
- H2O2 + trdrd -> 2 H2O + trdox in the cytosol. hydrogen peroxide reductase (thioredoxin) (EC 1.11.1.-), encoded by Thioredoxin or Thioredoxin.
- NADH + H+ + trans-Octodec-2-enoyl-ACP -> NAD + Octodecanoyl-ACP in the cytosol. trans-Octodec-2-enoyl-ACP:NAD+ oxidoreductase (A-specific) (EC 1.3.1.0), encoded by 1601_._13_._peg_._1690.
- ATP + 1,2-Diisotetradecanoyl-sn-glycerol <-> ADP + 1,2-diisotetradecanoyl-sn-glycerol 3-phosphate in the cytosol. isotetradecanoyl-Diacylglycerol kinase (EC 2.7.1.107), encoded by 1601_._13_._peg_._1432.
- CTP + 1,2-diisotetradecanoyl-sn-glycerol 3-phosphate <-> PPi + H+ + CDP-1,2-diisotetradecanoylglycerol in the cytosol. isotetradecanoyl-phosphatidate cytidylyltransferase (EC 2.7.7.41), encoded by 1601_._13_._peg_._1368.
- Glycerol-3-phosphate + CDP-1,2-diisotetradecanoylglycerol <-> CMP + Diisotetradecanoylphosphatidylglycerophosphate in the cytosol. isotetradecanoyl-CDPdiacylglycerol:sn-glycerol-3-phosphate 3-phosphatidyltransferase (EC 2.7.8.5), encoded by 1601_._13_._peg_._1704.
- CMP-N-acetylneuraminate + GM1 <-> CMP + H+ + GD1b in the cytosol. rxn06759 (EC 2.4.99.8), encoded by 1601_._13_._peg_._237.
- ATP + 1,2-Diacyl-sn-glycerol ditetradecanoyl <-> ADP + 1,2-ditetradecanoyl-sn-glycerol 3-phosphate in the cytosol. diacylglycerol kinase (n-C14:0) (EC 2.7.1.107), encoded by 1601_._13_._peg_._1432.
- CTP + 1,2-ditetradecanoyl-sn-glycerol 3-phosphate <-> PPi + H+ + CDP-1,2-ditetradecanoylglycerol in the cytosol. CDP-diacylglycerol synthetase (n-C14:0) (EC 2.7.7.41), encoded by 1601_._13_._peg_._1368.
- Glycerol-3-phosphate + CDP-1,2-ditetradecanoylglycerol <-> CMP + Phosphatidylglycerophosphate ditetradecanoyl in the cytosol. Phosphatidylglycerol synthase (n-C14:0) (EC 2.7.8.5), encoded by 1601_._13_._peg_._1704.
- 2-Dehydropantoate <-> Formaldehyde + 3-Methyl-2-oxobutanoate in the cytosol. 2-dehydropantoate formaldehyde-lyase (3-methyl-2-oxobutanoate-forming) (EC 2.1.2.11, 4.1.2.12), encoded by 1601_._13_._peg_._830.
- NAD + Formaldehyde + Mycothiol <-> NADH + H+ + S-Formylmycothiol in the cytosol. formaldehyde:NAD+ oxidoreductase (mycothiol-formylating) (EC 1.2.1.-, 1.2.1.66), encoded by 1601_._13_._peg_._249.
- ATP + 1,2-Diacyl-sn-glycerol dihexadec-9-enoyl <-> ADP + 1,2-dihexadec-9-enoyl-sn-glycerol 3-phosphate in the cytosol. diacylglycerol kinase (n-C16:1) (EC 2.7.1.107), encoded by 1601_._13_._peg_._1432.
- CTP + 1,2-dihexadec-9-enoyl-sn-glycerol 3-phosphate <-> PPi + H+ + CDP-1,2-dihexadec-9-enoylglycerol in the cytosol. CDP-diacylglycerol synthetase (n-C16:1) (EC 2.7.7.41), encoded by 1601_._13_._peg_._1368.
- Glycerol-3-phosphate + CDP-1,2-dihexadec-9-enoylglycerol <-> CMP + Phosphatidylglycerophosphate dihexadec-9-enoyl in the cytosol. Phosphatidylglycerol synthase (n-C16:1) (EC 2.7.8.5), encoded by 1601_._13_._peg_._1704.
- H2O + 30 UDP-glucose + 30 UDP-N-acetyl-D-galactosamine -> 30 UDP + 30 H+ + 30 UMP + tcam in the cytosol. TECA4S, no gene assigned.
- O2 + 2 2-Octaprenylphenol -> 2 2-Octaprenyl-6-hydroxyphenol in the cytosol. 2-octaprenylphenol hydroxylase, no gene assigned.
- O2 + 2-Octaprenyl-6-methoxyphenol -> H2O + 2-Octaprenyl-6-methoxy-1,4-benzoquinone in the cytosol. 2-octaprenyl-6-methoxyphenol hydroxylase, no gene assigned.
- H2O + Adenosine 3-5-bisphosphate -> Phosphate + AMP in the cytosol. Adenosine 3',5'-bisphosphate 3'-phosphohydrolase (EC 3.1.3.7), no gene assigned.
- 2 H+ + Glycerol-3-phosphate + ocdca -> H2O + 2-octadecanoyl-sn-glycerol 3-phosphate in the cytosol. Lysophospholipase L2 (2-acylglycerophosphotidate, n-C18:0) (EC 3.1.1.5), no gene assigned.
- H+ + ocdca + 2-octadecanoyl-sn-glycerol 3-phosphate -> H2O + 1,2-dioctadecanoyl-sn-glycerol 3-phosphate in the cytosol. Phospholipase A1 (phosphatidate, n-C18:0) (periplasm) (EC 3.1.1.32), no gene assigned.
- UDP-glucose + 1,2-Diacyl-sn-glycerol dioctadecanoyl -> UDP + Monoglucosyl-1,2 distearoylglycerol in the cytosol. stearoyl-UDP-glucosyltransferase (monoglucosyl), no gene assigned.
- UDP-glucose + Monoglucosyl-1,2 distearoylglycerol -> UDP + Diglucosyl-1,2 distearoylglycerol in the cytosol. stearoyl-UDP-glucosyltransferase (diglucosyl), no gene assigned.
- 24 CDPglycerol + Diglucosyl-1,2 distearoylglycerol -> 24 CMP + 24 H+ + Stearoyllipoteichoic acid (n=24), linked, unsubstituted in the cytosol. stearoyl-lipoteichoic acid synthesis (n=24), linked, unsubstituted (EC 2.7.8.12), no gene assigned.
- 24 ATP + 24 D-Alanine + Stearoyllipoteichoic acid (n=24), linked, unsubstituted -> 24 PPi + 24 AMP + 48 H+ + Stearoyllipoteichoic acid (n=24), linked, D-alanine substituted in the cytosol. stearoyl-lipoteichoic acid synthesis (n=24), unlinked, D-alanine substituted, encoded by 1601_._13_._peg_._1713.
- 24 UDP-N-acetylglucosamine + Stearoyllipoteichoic acid (n=24), linked, unsubstituted -> 24 UDP + Stearoyllipoteichoic acid (n=24), linked, N-acetyl-D-glucosamine in the cytosol. stearoyl-lipoteichoic acid synthesis (n=24), linked, N-acetylglucosamine substituted (EC 2.7.8.-), no gene assigned.
- 24 UDP-glucose + Stearoyllipoteichoic acid (n=24), linked, unsubstituted -> 24 UDP + Stearoyllipoteichoic acid (n=24), linked, glucose substituted in the cytosol. stearoyl-lipoteichoic acid synthesis (n=24), linked, glucose substituted (EC 2.4.1.52), no gene assigned.
- UDP-glucose + 1,2-Diisoheptadecanoyl-sn-glycerol -> UDP + Monoglucosyl-1,2 diisoheptadecanoylglycerol in the cytosol. isoheptadecanoyl-UDP-glucosyltransferase (monoglucosyl), no gene assigned.
- UDP-glucose + Monoglucosyl-1,2 diisoheptadecanoylglycerol -> UDP + Diglucosyl-1,2 diisoheptadecanoylglycerol in the cytosol. isoheptadecanoyl-UDP-glucosyltransferase (diglucosyl), no gene assigned.
- 24 CDPglycerol + Diglucosyl-1,2 diisoheptadecanoylglycerol -> 24 CMP + 24 H+ + Isoheptadecanoyllipoteichoic acid (n=24), linked, unsubstituted in the cytosol. isoheptadecanoyl-lipoteichoic acid synthesis (n=24), linked, unsubstituted (EC 2.7.8.12), no gene assigned.
- 24 ATP + 24 D-Alanine + Isoheptadecanoyllipoteichoic acid (n=24), linked, unsubstituted -> 24 PPi + 24 AMP + 48 H+ + Isoheptadecanoyllipoteichoic acid (n=24), linked, D-alanine substituted in the cytosol. isoheptadecanoyl-lipoteichoic acid synthesis (n=24), unlinked, D-alanine substituted, encoded by 1601_._13_._peg_._1713.
- 24 UDP-N-acetylglucosamine + Isoheptadecanoyllipoteichoic acid (n=24), linked, unsubstituted -> 24 UDP + Isoheptadecanoyllipoteichoic acid (n=24), linked, N-acetyl-D-glucosamine in the cytosol. isoheptadecanoyl-lipoteichoic acid synthesis (n=24), linked, N-acetylglucosamine substituted (EC 2.7.8.-), no gene assigned.
- 24 UDP-glucose + Isoheptadecanoyllipoteichoic acid (n=24), linked, unsubstituted -> 24 UDP + Isoheptadecanoyllipoteichoic acid (n=24), linked, glucose substituted in the cytosol. isoheptadecanoyl-lipoteichoic acid synthesis (n=24), linked, glucose substituted (EC 2.4.1.52), no gene assigned.
- S-Adenosyl-homocysteine + H+ + Menaquinone 7 -> S-Adenosyl-L-methionine + 2dmmq7 in the cytosol. S-adenosylmethione:2-demthylmenaquinone methyltransferase (menaquinone 7), no gene assigned.
- NADH + CO2 + PPi + H+ + 2dmmq7 -> NAD + 1-4-Dihydroxy-2-naphthoate + all-trans-Heptaprenyl diphosphate in the cytosol. 1,4-dihydroxy-2-naphthoate octaprenyltransferase, no gene assigned.
- Isopentenyldiphosphate + all-trans-Heptaprenyl diphosphate -> PPi + H+ + Farnesylfarnesylgeraniol in the cytosol. rxn12008 (EC 2.5.1.-), no gene assigned.
- UDP-glucose + 1,2-Dianteisoheptadecanoyl-sn-glycerol -> UDP + Monoglucosyl-1,2 dianteisoheptadecanoylglycerol in the cytosol. anteisoheptadecanoyl-UDP-glucosyltransferase (monoglucosyl), no gene assigned.
- UDP-glucose + Monoglucosyl-1,2 dianteisoheptadecanoylglycerol -> UDP + Diglucosyl-1,2 dianteisoheptadecanoylglycerol in the cytosol. anteisoheptadecanoyl-UDP-glucosyltransferase (diglucosyl), no gene assigned.
- 24 CDPglycerol + Diglucosyl-1,2 dianteisoheptadecanoylglycerol -> 24 CMP + 24 H+ + Anteisoheptadecanoyllipoteichoic acid (n=24), linked, unsubstituted in the cytosol. anteisoheptadecanoyl-lipoteichoic acid synthesis (n=24), linked, unsubstituted (EC 2.7.8.12), no gene assigned.
- 24 ATP + 24 D-Alanine + Anteisoheptadecanoyllipoteichoic acid (n=24), linked, unsubstituted -> 24 PPi + 24 AMP + 48 H+ + Anteisoheptadecanoyllipoteichoic acid (n=24), linked, D-alanine substituted in the cytosol. anteisoheptadecanoyl-lipoteichoic acid synthesis (n=24), unlinked, D-alanine substituted, encoded by 1601_._13_._peg_._1713.
- 24 UDP-glucose + Anteisoheptadecanoyllipoteichoic acid (n=24), linked, unsubstituted -> 24 UDP + Anteisoheptadecanoyllipoteichoic acid (n=24), linked, glucose substituted in the cytosol. anteisoheptadecanoyl-lipoteichoic acid synthesis (n=24), linked, glucose substituted (EC 2.4.1.52), no gene assigned.
- 24 UDP-N-acetylglucosamine + Anteisoheptadecanoyllipoteichoic acid (n=24), linked, unsubstituted -> 24 UDP + Anteisoheptadecanoyllipoteichoic acid (n=24), linked, N-acetyl-D-glucosamine in the cytosol. anteisoheptadecanoyl-lipoteichoic acid synthesis (n=24), linked, N-acetylglucosamine substituted (EC 2.7.8.-), no gene assigned.
- Isopentenyldiphosphate + all-trans-Hexaprenyl diphosphate -> PPi + H+ + all-trans-Heptaprenyl diphosphate in the cytosol. trans-hexaprenyltranstransferase (EC 2.5.1.-, 2.5.1.30), no gene assigned.
- ATP + H2CO3 + Holo-[carboxylase] <-> ADP + Phosphate + H+ + Carboxybiotin-carboxyl-carrier protein in the cytosol. biotin-carboxyl-carrier-protein:carbon-dioxide ligase (ADP-forming) (EC 6.3.4.14), encoded by 1601_._13_._peg_._1685 and 1601_._13_._peg_._1687 and 1601_._13_._peg_._560.
- Acetyl-CoA + Carboxybiotin-carboxyl-carrier protein -> Malonyl-CoA + Holo-[carboxylase] in the cytosol. Acetyl-CoA:carbon-dioxide ligase (ADP-forming) (EC 6.4.1.2), encoded by 1601_._13_._peg_._1688 and 1601_._13_._peg_._1689.
- ADPglucose + glycogen(n-1) <-> ADP + Glycogen in the cytosol. glycogen synthase (ADPGlc) (EC 2.4.1.21), encoded by 1601_._13_._peg_._2051.
- Phosphate + Glycogen <-> Glucose-1-phosphate + glycogen(n-1) in the cytosol. 1,4-alpha-glucan-branching enzyme, encoded by 1601_._13_._peg_._2052.